A KEGG organism pathway
Organism: Mycobacterium sp. JS623 (Prokaryotes > Bacteria > Actinomycetota > Mycobacterium)
Projected from a reference pathway through KEGG orthologs, so not all of it need apply to this organism.

## Reactions
* 5-Hydroxy-L-tryptophan => Serotonin. 5-Hydroxy-L-tryptophan <=> Serotonin + CO2 (R02701, EC 4.1.1.28). Catalysed by aromatic-L-amino-acid/L-tryptophan decarboxylase: Mycsm_03421.
* L-Tryptophan => Tryptamine. L-Tryptophan <=> Tryptamine + CO2 (R00685, EC 4.1.1.105, 4.1.1.28). Catalysed by aromatic-L-amino-acid/L-tryptophan decarboxylase: Mycsm_03421.
* 3-Hydroxyanthranilate => Cinnavalininate. 2 3-Hydroxyanthranilate + 4 Oxygen <=> Cinnavalininate + 2 Superoxide + 2 Hydrogen peroxide + 2 H+ (R02670, EC 1.11.1.21, 1.11.1.6). Catalysed by catalase: Mycsm_03634, Mycsm_03625, Mycsm_00592, Mycsm_02614; catalase-peroxidase: Mycsm_03461.
* Indole-3-acetaldehyde => Indole-3-acetate. Indole-3-acetaldehyde + NAD+ + H2O <=> Indole-3-acetate + NADH + H+ (R02678, EC 1.2.1.3). Catalysed by aldehyde dehydrogenase (NAD+): Mycsm_00051, Mycsm_02123, Mycsm_05371, Mycsm_05677, Mycsm_04699, Mycsm_02326, Mycsm_03185, Mycsm_00174, Mycsm_04464.
* (Indol-3-yl)acetamide => Indole-3-acetate. (Indol-3-yl)acetamide + H2O <=> Indole-3-acetate + Ammonia (R03096, EC 3.5.1.4). Catalysed by amidase: Mycsm_01220, Mycsm_04470, Mycsm_02361, Mycsm_04086, Mycsm_04812, Mycsm_02570, Mycsm_03433.
* 3-Indoleacetonitrile => (Indol-3-yl)acetamide. (Indol-3-yl)acetamide <=> 3-Indoleacetonitrile + H2O (R04020, EC 4.2.1.84). Catalysed by nitrile hydratase subunit alpha: Mycsm_04143, Mycsm_00849; nitrile hydratase subunit beta: Mycsm_00848, Mycsm_04142.
* 3-Hydroxykynurenamine => 4,8-Dihydroxyquinoline. 3-Hydroxykynurenamine + Oxygen <=> 4,8-Dihydroxyquinoline + Ammonia + Hydrogen peroxide (R04907, EC 1.4.3.4). Catalysed by monoamine oxidase: Mycsm_06308, Mycsm_01520, Mycsm_05788.
* 2-Oxoadipate => Glutaryl-CoA. 2-Oxoadipate + CoA + NAD+ <=> Glutaryl-CoA + CO2 + NADH + H+ (R01933, EC 1.2.1.-). Catalysed by dihydrolipoyl dehydrogenase: Mycsm_00516, Mycsm_01826, Mycsm_03597.
* Glutaryl-CoA => Crotonoyl-CoA. Glutaryl-CoA + Electron-transferring flavoprotein <=> Crotonoyl-CoA + Reduced electron-transferring flavoprotein + CO2 (R02488, EC 1.3.8.6). Catalysed by glutaryl-CoA dehydrogenase: Mycsm_03642, Mycsm_01670, Mycsm_04370, Mycsm_05083.
* Crotonoyl-CoA => (S)-3-Hydroxybutanoyl-CoA. (S)-3-Hydroxybutanoyl-CoA <=> Crotonoyl-CoA + H2O (R03026, EC 4.2.1.17). Catalysed by enoyl-CoA hydratase: Mycsm_05094, Mycsm_04385, Mycsm_02894, Mycsm_02194; 3-hydroxyacyl-CoA dehydrogenase / enoyl-CoA hydratase / 3-hydroxybutyryl-CoA epimerase: Mycsm_05491.
* (S)-3-Hydroxybutanoyl-CoA => Acetoacetyl-CoA. (S)-3-Hydroxybutanoyl-CoA + NAD+ <=> Acetoacetyl-CoA + NADH + H+ (R01975, EC 1.1.1.35). Catalysed by 3-hydroxyacyl-CoA dehydrogenase / enoyl-CoA hydratase / 3-hydroxybutyryl-CoA epimerase: Mycsm_05491.
* Acetoacetyl-CoA => Acetyl-CoA. 2 Acetyl-CoA <=> CoA + Acetoacetyl-CoA (R00238, EC 2.3.1.9). Catalysed by acetyl-CoA C-acetyltransferase: Mycsm_04462, Mycsm_06602, Mycsm_00198, Mycsm_02093, Mycsm_05286, Mycsm_04632, Mycsm_05492, Mycsm_03299, Mycsm_05756, Mycsm_05808, Mycsm_06644, Mycsm_05358, Mycsm_05820, Mycsm_05090.
* 5-Hydroxykynurenine => 5-Hydroxykynurenamine. 5-Hydroxykynurenamine + CO2 <=> 5-Hydroxykynurenine (R04909, EC 4.1.1.28). Catalysed by aromatic-L-amino-acid/L-tryptophan decarboxylase: Mycsm_03421.
* 5-Hydroxykynurenamine => 4,6-Dihydroxyquinoline. 5-Hydroxykynurenamine + H2O + Oxygen <=> 4,6-Dihydroxyquinoline + Ammonia + Hydrogen peroxide + H2O (R04908, EC 1.4.3.4). Catalysed by monoamine oxidase: Mycsm_06308, Mycsm_01520, Mycsm_05788.
* Serotonin => 5-Hydroxyindoleacetaldehyde. Serotonin + H2O + Oxygen <=> 5-Hydroxyindoleacetaldehyde + Ammonia + Hydrogen peroxide (R02908, EC 1.4.3.4). Catalysed by monoamine oxidase: Mycsm_06308, Mycsm_01520, Mycsm_05788.
* 5-Hydroxyindoleacetaldehyde => 5-Hydroxyindoleacetate. 5-Hydroxyindoleacetaldehyde + NAD+ + H2O <=> 5-Hydroxyindoleacetate + H+ + NADH (R04903, EC 1.2.1.3). Catalysed by aldehyde dehydrogenase (NAD+): Mycsm_00051, Mycsm_02123, Mycsm_05371, Mycsm_05677, Mycsm_04699, Mycsm_02326, Mycsm_03185, Mycsm_00174, Mycsm_04464.
* Tryptamine => Indole-3-acetaldehyde. Tryptamine + H2O + Oxygen <=> Indole-3-acetaldehyde + Ammonia + Hydrogen peroxide (R02173, EC 1.4.3.4). Catalysed by monoamine oxidase: Mycsm_06308, Mycsm_01520, Mycsm_05788.

This pathway is Tryptophan metabolism - Mycobacterium sp. JS623.
KEGG pathway msa00380
Class: Metabolism > Amino acid metabolism
